Path2Models BMID000000140763: Amino sugar and nucleotide sugar metabolism
Organism: Salinispora arenicola (strain CNS-205)
32 reactions and 56 genes.
The model assigns no subsystems; reactions are grouped by the KEGG pathway of their KEGG reaction, so a group may be only a fragment of its pathway. Arrows are two-way because the pipeline did not curate directions.

1. UDP-glucose 4-epimerase (MNXR55998_i), EC 5.1.3.2
   UDP-D-glucose(2-) ⇌ UDP-alpha-D-galactose  (intracellular)
   Genes: Sare_0415 or Sare_0739 or Sare_2116 or Sare_2173 or Sare_2759 or MetaCyc_GH66_752_MONOMER

2. UDP-glucose:alpha-D-galactose-1-phosphate uridylyltransferase (MNXR56013_i), EC 2.7.7.12
   alpha-D-galactose 1-phosphate(2-) + UDP-D-glucose(2-) ⇌ alpha-D-glucose 1-phosphate(2-) + UDP-alpha-D-galactose  (intracellular)

3. alpha-D-Glucose 1-phosphate 1,6-phosphomutase (MNXR34277_i), EC 5.4.2.10, 5.4.2.2, 5.4.2.5, 5.4.2.6, 5.4.2.8
   alpha-D-glucose 6-phosphate(2-) ⇌ alpha-D-glucose 1-phosphate(2-)  (intracellular)
   Genes: Sare_1699 or MetaCyc_GH66_787_MONOMER or MetaCyc_GH66_1727_MONOMER

4. UTP:alpha-D-glucose-1-phosphate uridylyltransferase (MNXR37123_i), EC 2.7.7.9
   H(+) + diphosphate(3-) + UDP-D-glucose(2-) ⇌ H(+) + UTP (3-) + alpha-D-glucose 1-phosphate(2-)  (intracellular)
   Genes: Sare_0692

5. CTP:alpha-D-glucose-1-phosphate cytidylyltransferase (MNXR33817_i), EC 2.7.7.33
   H(+) + diphosphate(3-) + CDP-D-glucose(2-) ⇌ H(+) + CTP(3-) + alpha-D-glucose 1-phosphate(2-)  (intracellular)
   Genes: MetaCyc_GH66_491_MONOMER

6. UTP:N-acetyl-alpha-D-glucosamine-1-phosphate uridylyltransferase (MNXR5200_i), EC 2.7.7.23
   H(+) + diphosphate(3-) + UDP-N-acetyl-alpha-D-glucosamine(2-) ⇌ H(+) + UTP (3-) + N-acetyl-alpha-D-glucosamine 1-phosphate(2-)  (intracellular)
   Genes: Sare_0732 or MetaCyc_GH66_745_MONOMER

7. Acetyl-CoA:D-glucosamine-1-phosphate N-acetyltransferase (MNXR2417_i), EC 2.3.1.157
   H(+) + CoA + N-acetyl-alpha-D-glucosamine 1-phosphate(2-) ⇌ acetyl-CoA(4-) + alpha-D-glucosamine 1-phosphate(1-)  (intracellular)
   Genes: Sare_0732 or MetaCyc_GH66_745_MONOMER

8. acetyl-CoA:D-glucosamine-6-phosphate N-acetyltransferase (MNXR375_i), EC 2.3.1.4
   H(+) + CoA + N-acetyl-D-glucosamine 6-phosphate ⇌ acetyl-CoA(4-) + 2-ammonio-2-deoxy-D-glucopyranose 6-phosphate(1-)  (intracellular)
   Genes: Sare_0286

9. L-glutamine:D-fructose-6-phosphate isomerase (deaminating) (MNXR37162_i), EC 2.6.1.16
   L-glutamine zwitterion + beta-D-fructofuranose 6-phosphate(2-) ⇌ 2-ammonio-2-deoxy-D-glucopyranose 6-phosphate(1-) + L-glutamate  (intracellular)
   Genes: Sare_4088 or Sare_4250 or MetaCyc_GH66_4300_MONOMER or MetaCyc_GH66_4136_MONOMER

10. N-Acetyl-D-glucosamine-6-phosphate amidohydrolase (MNXR542_i), EC 3.5.1.25
   H2O + N-acetyl-D-glucosamine 6-phosphate ⇌ acetate + 2-ammonio-2-deoxy-D-glucopyranose 6-phosphate(1-)  (intracellular)
   Genes: Sare_0286 or MetaCyc_GH66_295_MONOMER

11. D-Glucosamine 1-phosphate 1,6-phosphomutase (MNXR4183_i), EC 5.4.2.10, 5.4.2.2
   alpha-D-glucosamine 1-phosphate(1-) ⇌ 2-ammonio-2-deoxy-D-glucopyranose 6-phosphate(1-)  (intracellular)
   Genes: Sare_4252 or MetaCyc_GH66_4302_MONOMER

12. D-glucosamine-6-phosphate aminohydrolase (ketol isomerizing) (MNXR37125_i), EC 3.5.99.6
   H2O + 2-ammonio-2-deoxy-D-glucopyranose 6-phosphate(1-) ⇌ NH4(+) + beta-D-fructofuranose 6-phosphate(2-)  (intracellular)
   Genes: Sare_4088 or Sare_4250

13. alpha-D-Glucose 6-phosphate ketol-isomerase (MNXR35757_i), EC 5.3.1.9
   beta-D-fructofuranose 6-phosphate(2-) ⇌ alpha-D-glucose 6-phosphate(2-)  (intracellular)
   Genes: Sare_3318

14. ATP:alpha-D-glucose 6-phosphotransferase (MNXR14890_i), EC 2.7.1.1, 2.7.1.2
   H(+) + alpha-D-glucose 6-phosphate(2-) + ADP ⇌ ATP + alpha-D-glucose  (intracellular)
   Genes: Sare_0287 or Sare_3506 or Sare_4775

15. Polyphosphate:D-glucose 6-phosphotransferase (MNXR14977_i), EC 2.7.1.63
   an oligophosphate + alpha-D-glucose ⇌ an oligophosphate + alpha-D-glucose 6-phosphate(2-)  (intracellular)
   Genes: Sare_0287 or Sare_3506 or Sare_4775

16. ATP:D-fructose 6-phosphotransferase (MNXR35952_i), EC 2.7.1.1, 2.7.1.4
   H(+) + ADP + beta-D-fructofuranose 6-phosphate(2-) ⇌ beta-D-fructofuranose + ATP  (intracellular)
   Genes: Sare_3490 or MetaCyc_GH66_3527_MONOMER

17. D-mannose-6-phosphate aldose-ketose-isomerase (MNXR35641_i), EC 5.3.1.8
   beta-D-fructofuranose 6-phosphate(2-) ⇌ D-mannopyranose 6-phosphate(2-)  (intracellular)
   Genes: Sare_0902 or MetaCyc_GH66_916_MONOMER

18. D-mannose 6-phosphate 1,6-phosphomutase (MNXR4351_i), EC 5.4.2.8
   alpha-D-mannose 1-phosphate(2-) ⇌ D-mannopyranose 6-phosphate(2-)  (intracellular)
   Genes: Sare_0774 or Sare_0898 or MetaCyc_GH66_912_MONOMER

19. Phosphoenolpyruvate:UDP-N-acetyl-D-glucosamine 1-carboxyvinyl-transferase (MNXR55980_i), EC 2.5.1.7
   UDP-N-acetyl-alpha-D-glucosamine(2-) + phosphoenolpyruvate ⇌ UDP-N-acetyl-3-O-(1-carboxylatovinyl)-alpha-D-glucosamine + phosphate  (intracellular)
   Genes: Sare_3539 or Sare_4007 or MetaCyc_GH66_3576_MONOMER or MetaCyc_GH66_4054_MONOMER

20. UDP-N-acetylmuramate:NADP+ oxidoreductase (MNXR56251_i), EC 1.1.1.158
   H(+) + NADH(2-) + UDP-N-acetyl-3-O-(1-carboxylatovinyl)-alpha-D-glucosamine ⇌ UDP-N-acetyl-alpha-D-muramate + NAD(+)  (intracellular)
   Genes: Sare_0395

21. UDP-glucose:NAD+ 6-oxidoreductase (MNXR24865_i), EC 1.1.1.22
   H2O + UDP-D-glucose(2-) + 2 NAD(+) ⇌ 3 H(+) + 2 NADH(2-) + UDP-alpha-D-glucuronate(3-)  (intracellular)
   Genes: Sare_0875 or MetaCyc_GH66_493_MONOMER or MetaCyc_GH66_1716_MONOMER or MetaCyc_GH66_1719_MONOMER or MetaCyc_GH66_889_MONOMER or MetaCyc_GH66_2149_MONOMER or MetaCyc_GH66_2206_MONOMER

22. UDP-N-acetyl-D-mannosamine:NAD+ 1-oxidoreductase (MNXR55975_i), EC 1.1.1.336
   H2O + 2 NAD(+) + UDP-N-acetyl-alpha-D-mannosamine ⇌ 3 H(+) + 2 NADH(2-) + UDP-N-acetyl-alpha-D-mannosaminouronate  (intracellular)
   Genes: Sare_0483 or Sare_2117

23. CDP-4-dehydro-3,6-dideoxy-D-glucose:NAD+ 3-oxydoreductase (MNXR15326_i), EC 1.17.1.1
   H(+) + NADH(2-) + CDP-4-dehydro-6-deoxy-D-glucose(2-) ⇌ CDP-4-dehydro-3,6-dideoxy-D-glucose(2-) + H2O + NAD(+)  (intracellular)
   Genes: Sare_1264

24. CDP-4-dehydro-3,6-dideoxy-D-glucose:NADP+ 3-oxydoreductase (MNXR15327_i), EC 1.17.1.1
   H(+) + CDP-4-dehydro-6-deoxy-D-glucose(2-) + NADPH ⇌ CDP-4-dehydro-3,6-dideoxy-D-glucose(2-) + H2O + NADP(+)  (intracellular)
   Genes: Sare_1264

25. UDP-N-acetylmuramate:NADP+ oxidoreductase (MNXR55988_i), EC 1.1.1.158
   H(+) + UDP-N-acetyl-3-O-(1-carboxylatovinyl)-alpha-D-glucosamine + NADPH ⇌ NADP(+) + UDP-N-acetyl-alpha-D-muramate  (intracellular)
   Genes: Sare_0395 or MetaCyc_GH66_404_MONOMER

26. GDP-D-mannose:NAD+ 6-oxidoreductase (MNXR6837_i), EC 1.1.1.132
   H2O + 2 NAD(+) + GDP-alpha-D-mannose ⇌ 3 H(+) + 2 NADH(2-) + GDP-D-mannuronate  (intracellular)
   Genes: MetaCyc_GH66_493_MONOMER or MetaCyc_GH66_1716_MONOMER or MetaCyc_GH66_1719_MONOMER

27. CDP-3,6-dideoxy-D-glucose 2-epimerase (MNXR26473_i), EC 5.1.3.10
   CDP-3,6-dideoxy-D-mannose(2-) ⇌ CDP-3,6-dideoxy-D-glucose(2-)  (intracellular)
   Genes: Sare_0046

28. chitobiose N-acetylglucosaminohydrolase (MNXR5635_i), EC 3.2.1.52
   N,N'-diacetylchitobiose + H2O ⇌ 2 N-acetyl-D-glucosamine  (intracellular)
   Genes: Sare_1755 or Sare_3626 or Sare_3807 or MetaCyc_GH66_3848_MONOMER

29. D-Mannitol:NAD+ 2-oxidoreductase (MNXR35573_i), EC 3.2.1.14
   H2O + chitin ⇌ N-acetyl-D-glucosamine + chitin  (intracellular)
   Genes: Sare_3485

30. [1,4-(N-Acetyl-beta-D-glucosaminyl)]n glycanohydrolase (MNXR35709_i), EC 3.2.1.14
   H2O + chitin ⇌ N-acetyl-D-glucosaminide + chitin  (intracellular)
   Genes: Sare_3485

31. GTP:alpha-D-mannose-1-phosphate guanylyltransferase (MNXR3412_i), EC 2.7.7.13
   H(+) + GTP + alpha-D-mannose 1-phosphate(2-) ⇌ diphosphate(3-) + GDP-alpha-D-mannose  (intracellular)
   Genes: Sare_0882

32. GDP:D-mannose-1-phosphate guanylyltransferase (MNXR55693_i), EC 2.7.7.22
   H(+) + GDP-alpha-D-mannose + phosphate ⇌ H(+) + GDP(2-) + alpha-D-mannose 1-phosphate(2-)  (intracellular)
   Genes: Sare_0882 or MetaCyc_GH66_896_MONOMER

Genes: Sare_3318, Sare_1699, MetaCyc_GH66_787_MONOMER, MetaCyc_GH66_1727_MONOMER, Sare_0287, Sare_3506, Sare_4775, Sare_0692, Sare_0875, MetaCyc_GH66_493_MONOMER, MetaCyc_GH66_1716_MONOMER, MetaCyc_GH66_1719_MONOMER, MetaCyc_GH66_889_MONOMER, MetaCyc_GH66_2149_MONOMER, MetaCyc_GH66_2206_MONOMER, Sare_3490, MetaCyc_GH66_3527_MONOMER, Sare_0902, MetaCyc_GH66_916_MONOMER, Sare_0774, Sare_0898, MetaCyc_GH66_912_MONOMER, Sare_0882, Sare_0415, Sare_0739, Sare_2116, Sare_2173, Sare_2759, MetaCyc_GH66_752_MONOMER, Sare_4088, Sare_4250, MetaCyc_GH66_4300_MONOMER, MetaCyc_GH66_4136_MONOMER, Sare_0732, MetaCyc_GH66_745_MONOMER, Sare_0286, MetaCyc_GH66_295_MONOMER, Sare_4252, MetaCyc_GH66_4302_MONOMER, Sare_0483, Sare_2117, Sare_3539, Sare_4007, MetaCyc_GH66_3576_MONOMER, MetaCyc_GH66_4054_MONOMER, Sare_0395, MetaCyc_GH66_404_MONOMER, Sare_0046, Sare_1755, Sare_3626, Sare_3807, MetaCyc_GH66_3848_MONOMER, Sare_3485, Sare_1264, MetaCyc_GH66_896_MONOMER, MetaCyc_GH66_491_MONOMER